Pyrimidine metabolism in Olsenella sp. An188 (metagenomic species pangenome msp_1528)
Subsystem of Gut microbiome atlas model msp_1528, a genome-scale metabolic model of Olsenella sp. An188 (metagenomic species pangenome msp_1528). It holds 19 reactions.
The model file names no subsystems; reactions are grouped by the subsystem or pathway that their identifiers have in BiGG, VMH, KEGG or MetaCyc, so a group may be only a fragment of its pathway.

1. Cytidine-5'-monophosphate phosphoribo(deoxyribo)hydrolase (rxn00362), EC 3.2.2.10
   H2O + CMP ⇌ ribose-5-phosphate + Cytosine  (cytosol)

2. ATP:CMP phosphotransferase (rxn00364), EC 2.7.4.14
   ATP + CMP ⇌ ADP + CDP  (cytosol)

3. UTP:ammonia ligase(ADP-forming) (rxn00410), EC 6.3.4.2
   ATP + NH3 + UTP ⇌ ADP + Phosphate + CTP + 2 H+  (cytosol)

4. UTP:ammonia ligase(ADP-forming) (rxn00412), EC 6.3.4.2
   H2O + ATP + L-Glutamine + UTP → ADP + Phosphate + L-Glutamate + CTP + 2 H+  (cytosol)

5. Carbon-dioxide:L-glutamine amido-ligase (ADP-forming, (rxn00414), EC 6.3.5.5
   H2O + 2 ATP + L-Glutamine + H2CO3 → 2 ADP + Phosphate + L-Glutamate + H+ + Carbamoylphosphate  (cytosol)

6. Carbamoyl-phosphate:L-aspartate carbamoyltransferase (rxn01018), EC 2.1.3.2
   L-Aspartate + Carbamoylphosphate → Phosphate + 2 H+ + N-Carbamoyl-L-aspartate  (cytosol)

7. (S)-Dihydroorotate amidohydrolase (rxn01465), EC 3.5.2.3
   H2O + S-Dihydroorotate ⇌ H+ + N-Carbamoyl-L-aspartate  (cytosol)

8. Orotidine-5'-phosphate:pyrophosphate phosphoribosyltransferase (rxn01362), EC 2.4.2.10
   PRPP + Orotate → PPi + Orotidylic acid  (cytosol)

9. ATP:dTMP phosphotransferase (rxn01513), EC 2.7.4.12, 2.7.4.9
   ATP + dTMP ⇌ ADP + dTDP  (cytosol)

10. 5,6-Dihydrouracil amidohydrolase (rxn01626), EC 3.5.2.2
   H2O + Hydrouracil → H+ + 3-Ureidopropanoate  (cytosol)

11. 5,6-Dihydrothymine amidohydrolase (rxn02190), EC 3.5.2.2
   H2O + Dihydrothymine → H+ + 3-Ureidoisobutyrate  (cytosol)

12. Ribonucleotide reductase: UTP (rxn05236), EC 1.17.4.2
   UTP + trdrd → H2O + dUTP + trdox  (cytosol)

13. dUTP nucleotidohydrolase (rxn01519), EC 3.6.1.19, 3.6.1.23
   H2O + dUTP → PPi + dUMP  (cytosol)

14. 5'-nucleotidase (dUMP) (rxn01521), EC 3.1.3.5, 3.1.3.5
   H2O + dUMP → Phosphate + H+ + Deoxyuridine  (cytosol)

15. ATP:deoxyuridine 5'-phosphotransferase (rxn01518), EC 2.7.1.21
   ATP + Deoxyuridine → ADP + dUMP  (cytosol)

16. deoxyuridine:orthophosphate 2-deoxy-D-ribosyltransferase (rxn01799), EC 2.4.2.1, 2.4.2.4, 2.4.2.23, 2.4.2.2
   Phosphate + H+ + Deoxyuridine ⇌ Uracil + deoxyribose-1-phosphate  (cytosol)

17. UMP:pyrophosphate phosphoribosyltransferase (rxn00711), EC 2.4.2.9
   Uracil + PRPP → PPi + UMP  (cytosol)

18. ATP:nucleoside-phosphate phosphotransferase (rxn00119), EC 2.7.4.4, 2.7.4.14, 2.7.4.22, 2.7.4.-
   ATP + UMP ⇌ ADP + UDP  (cytosol)

19. TRDR (rxn05289), EC 1.6.4.5, 1.8.1.9
   NADP + trdrd → NADPH + H+ + trdox  (cytosol)